ixeh674 (xw685813-arch/ecixeh674): Vitamin B6 metabolism
Organism: an organism or community that the file does not name
6 reactions and 5 genes.
The model file names no subsystems; reactions are grouped by the subsystem or pathway that their identifiers have in BiGG, VMH, KEGG or MetaCyc, so a group may be only a fragment of its pathway.

1. O-Phospho-4-hydroxy-L-threonine phospho-lyase (adding water) (rxn03446_c0), EC 4.2.3.1
   H2O + 4-(Phosphonooxy)-threonine -> Phosphate + 4-Hydroxy-L-threonine  (cytosol)
   Genes: Ethha_0435

2. ATP:pyridoxal 5'-phosphotransferase (rxn01807_c0), EC 2.7.1.35
   ATP + PM -> ADP + H+ + Pyridoxamine phosphate  (cytosol)
   Genes: Ethha_2007

3. O-Phospho-4-hydroxy-L-threonine:2-oxoglutarate aminotransferase (rxn03445_c0), EC 2.6.1.52
   2-Oxoglutarate + 4-(Phosphonooxy)-threonine <-> L-Glutamate + 2-Oxo-3-hydroxy-4-phosphobutanoate  (cytosol)
   Genes: Ethha_0032

4. ATP:pyridoxine 5'-phosphotransferase (rxn01396_c0), EC 2.7.1.-, 2.7.1.35
   ATP + Pyridoxol -> ADP + H+ + Pyridoxine phosphate  (cytosol)
   Genes: Ethha_2007

5. ATP:pyridoxal 5'-phosphotransferase (rxn00124_c0), EC 2.7.1.35
   ATP + Pyridoxal -> ADP + Pyridoxal phosphate + H+  (cytosol)
   Genes: Ethha_2007

6. Pyridoxal 5-phosphate synthase (rxn05144_c0)
   L-Glutamine + Glyceraldehyde3-phosphate + D-Ribulose5-phosphate -> 3 H2O + Phosphate + Pyridoxal phosphate + L-Glutamate + H+  (cytosol)
   Genes: Ethha_0135 or Ethha_0134

Genes: Ethha_0435, Ethha_2007, Ethha_0032, Ethha_0135, Ethha_0134